# Nucleotide metabolism - Chryseobacterium sp. D764
KEGG pathway chrd01232
Organism: Chryseobacterium sp. D764 (Prokaryotes > Bacteria > Bacteroidota > Chryseobacterium)
The steps and any description are KEGG's general ones. This genome's genes are matched to them by orthology.
Only part of this genome's gene assignments is listed here.
Class: Pathway map

Guanine ribonucleotide biosynthesis, IMP => GDP,GTP (module M00050, complete in this genome):
(1) IMP => Xanthosine 5'-phosphate. IMP + NAD+ + H2O <=> Xanthosine 5'-phosphate + NADH + H+ (R01130, EC 1.1.1.205). Catalysed by IMP dehydrogenase: guaB (KYG33_12715).
(2) Xanthosine 5'-phosphate => GMP. ATP + Xanthosine 5'-phosphate + Ammonia <=> AMP + Diphosphate + GMP (R01230, EC 6.3.5.2). Catalysed by GMP synthase (glutamine-hydrolysing): guaA (KYG33_00160). Alternatively: ATP + Xanthosine 5'-phosphate + L-Glutamine + H2O <=> AMP + Diphosphate + GMP + L-Glutamate (R01231, EC 6.3.5.2). Catalysed by GMP synthase (glutamine-hydrolysing): guaA.
(3) GMP <=> GDP. ATP + GMP <=> ADP + GDP (R00332, EC 2.7.4.8). Catalysed by guanylate kinase: gmk (KYG33_10965).
(4) GDP <=> GTP. ATP + GDP <=> ADP + GTP (R00330, EC 2.7.4.6). Catalysed by nucleoside-diphosphate kinase: KYG33_01725.

Adenine ribonucleotide biosynthesis, IMP => ADP,ATP (module M00049, complete in this genome):
(1) IMP => N6-(1,2-Dicarboxyethyl)-AMP. GTP + IMP + L-Aspartate <=> GDP + Orthophosphate + N6-(1,2-Dicarboxyethyl)-AMP (R01135, EC 6.3.4.4). Catalysed by adenylosuccinate synthase: KYG33_12205, KYG33_20425.
(2) N6-(1,2-Dicarboxyethyl)-AMP => AMP. N6-(1,2-Dicarboxyethyl)-AMP <=> Fumarate + AMP (R01083, EC 4.3.2.2). Catalysed by adenylosuccinate lyase: purB (KYG33_06590).
(3) AMP <=> ADP. ATP + AMP <=> 2 ADP (R00127, EC 2.7.4.3). Catalysed by adenylate kinase: KYG33_20395.
(4) ADP <=> ATP. ATP + NDP <=> ADP + Nucleoside triphosphate (R00331, EC 2.7.4.6). Catalysed by nucleoside-diphosphate kinase: KYG33_01725.

Deoxyribonucleotide biosynthesis, ADP/GDP/CDP/UDP => dATP/dGTP/dCTP/dUTP (module M00053, partly present):
(1) ADP => dADP. Reaction R02017.
(2) dADP <=> dATP. ATP + dADP <=> ADP + dATP (R01137, EC 2.7.4.6). Catalysed by nucleoside-diphosphate kinase: KYG33_01725.
(3) New starting compound: GDP => dGDP. Reaction R02019.
(4) dGDP <=> dGTP. ATP + dGDP <=> ADP + dGTP (R01857, EC 2.7.4.6). Catalysed by nucleoside-diphosphate kinase: KYG33_01725.
(5) New starting compound: CDP => dCDP. Reaction R02024.
(6) dCDP <=> dCTP. ATP + dCDP <=> ADP + dCTP (R02326, EC 2.7.4.6). Catalysed by nucleoside-diphosphate kinase: KYG33_01725.
(7) New starting compound: UDP <=> dUDP. Reaction R02018.
(8) dUDP <=> dUTP. ATP + dUDP <=> ADP + dUTP (R02331, EC 2.7.4.6). Catalysed by nucleoside-diphosphate kinase: KYG33_01725.

Adenine ribonucleotide degradation, AMP => Urate (module M00958, partly present):
(1) AMP => IMP. Reaction R00181.
(2) IMP => Inosine. IMP + H2O <=> Inosine + Orthophosphate (R01126, EC 3.1.3.5). Catalysed by 5'/3'-nucleotidase: surE (KYG33_14745).
(3) From the substrate of step 1: AMP => Adenosine. AMP + H2O <=> Adenosine + Orthophosphate (R00183, EC 3.1.3.5). Catalysed by 5'/3'-nucleotidase: surE.
(4) Adenosine => Inosine. Adenosine + H2O <=> Inosine + Ammonia (R01560, EC 3.5.4.4). Catalysed by adenosine deaminase CECR1: KYG33_07345.
(5) Inosine <=> Hypoxanthine. Inosine + Orthophosphate <=> Hypoxanthine + alpha-D-Ribose 1-phosphate (R01863, EC 2.4.2.1). Catalysed by purine-nucleoside phosphorylase: deoD (KYG33_18690).
(6) Hypoxanthine => Xanthine. Reaction R01768 or R01769.
(7) Xanthine => Urate. Reaction R02103 or R02107.

Pyrimidine ribonucleotide biosynthesis, UMP => UDP/UTP,CDP/CTP (module M00052, partly present):
(1) UMP <=> UDP. ATP + UMP <=> ADP + UDP (R00158, EC 2.7.4.22). Catalysed by uridylate kinase: pyrH (KYG33_02755).
(2) UDP <=> UTP. ATP + UDP <=> ADP + UTP (R00156, EC 2.7.4.6). Catalysed by nucleoside-diphosphate kinase: KYG33_01725.
(3) UTP => CTP. Reaction R00571 or R00573.
(4) CTP <=> CDP. ATP + CDP <=> ADP + CTP (R00570, EC 2.7.4.6). Catalysed by nucleoside-diphosphate kinase: KYG33_01725.

Guanine ribonucleotide degradation, GMP => Urate (module M00959, partly present):
(1) GMP => Guanosine. GMP + H2O <=> Guanosine + Orthophosphate (R01227, EC 3.1.3.5). Catalysed by 5'/3'-nucleotidase: surE.
(2) Guanosine <=> Guanine. Guanosine + Orthophosphate <=> Guanine + alpha-D-Ribose 1-phosphate (R02147, EC 2.4.2.1). Catalysed by purine-nucleoside phosphorylase: deoD.
(3) Guanine => Xanthine. Reaction R01676.
(4) Xanthine => Urate. Reaction R02103 or R02107.

Further reactions:
  dTDP <=> dTTP. ATP + dTDP <=> ADP + dTTP (R02093, EC 2.7.4.6). Catalysed by nucleoside-diphosphate kinase: KYG33_01725.
  Hypoxanthine => IMP. IMP + Diphosphate <=> Hypoxanthine + 5-Phospho-alpha-D-ribose 1-diphosphate (R01132, EC 2.4.2.8). Catalysed by hypoxanthine phosphoribosyltransferase: hpt (KYG33_20400).
  dGMP => Deoxyguanosine. dGMP + H2O <=> Deoxyguanosine + Orthophosphate (R01968, EC 3.1.3.5). Catalysed by 5'/3'-nucleotidase: surE.
  Deoxyguanosine <=> Guanine. Deoxyguanosine + Orthophosphate <=> Guanine + 2-Deoxy-D-ribose 1-phosphate (R01969, EC 2.4.2.1). Catalysed by purine-nucleoside phosphorylase: deoD.
  Guanine => GMP. GMP + Diphosphate <=> Guanine + 5-Phospho-alpha-D-ribose 1-diphosphate (R01229, EC 2.4.2.8). Catalysed by hypoxanthine phosphoribosyltransferase: hpt.
  dGMP <=> dGDP. ATP + dGMP <=> ADP + dGDP (R02090, EC 2.7.4.8). Catalysed by guanylate kinase: gmk.
  Uracil => UMP. UMP + Diphosphate <=> Uracil + 5-Phospho-alpha-D-ribose 1-diphosphate (R00966, EC 2.4.2.9). Catalysed by uracil phosphoribosyltransferase: upp (KYG33_10630).
  UMP => Uridine. UMP + H2O <=> Uridine + Orthophosphate (R00963, EC 3.1.3.5). Catalysed by 5'/3'-nucleotidase: surE.
  Uridine => UMP. ATP + Uridine <=> ADP + UMP (R00964, EC 2.7.1.48). Catalysed by uridine kinase: udk (KYG33_04880).
  Uridine => UMP. GTP + Uridine <=> GDP + UMP (R00968, EC 2.7.1.48). Catalysed by uridine kinase: udk.
  Uridine <=> Uracil. Uridine + Orthophosphate <=> Uracil + alpha-D-Ribose 1-phosphate (R01876, EC 2.4.2.3). Catalysed by uridine phosphorylase: KYG33_01995.
  CMP => Cytidine. CMP + H2O <=> Cytidine + Orthophosphate (R00511, EC 3.1.3.5). Catalysed by 5'/3'-nucleotidase: surE.
  Cytidine => CMP. ATP + Cytidine <=> ADP + CMP (R00513, EC 2.7.1.48). Catalysed by uridine kinase: udk.
  CMP <=> CDP. ATP + CMP <=> ADP + CDP (R00512, EC 2.7.4.25). Catalysed by CMP/dCMP kinase: cmk (KYG33_02745).
  Cytidine => CMP. GTP + Cytidine <=> GDP + CMP (R00517, EC 2.7.1.48). Catalysed by uridine kinase: udk.
  dUMP => Deoxyuridine. dUMP + H2O <=> Deoxyuridine + Orthophosphate (R02102, EC 3.1.3.5). Catalysed by 5'/3'-nucleotidase: surE.
  dCMP => Deoxycytidine. dCMP + H2O <=> Deoxycytidine + Orthophosphate (R01664, EC 3.1.3.5). Catalysed by 5'/3'-nucleotidase: surE.
  dCMP <=> dCDP. ATP + dCMP <=> ADP + dCDP (R01665, EC 2.7.4.25). Catalysed by CMP/dCMP kinase: cmk.
  dTMP => Thymidine. dTMP + H2O <=> Thymidine + Orthophosphate (R01569, EC 3.1.3.5). Catalysed by 5'/3'-nucleotidase: surE.
  Adenosine <=> Adenine. Adenosine + Orthophosphate <=> Adenine + alpha-D-Ribose 1-phosphate (R01561, EC 2.4.2.1). Catalysed by purine-nucleoside phosphorylase: deoD.
  Xanthine => Xanthosine 5'-phosphate. Xanthosine 5'-phosphate + Diphosphate <=> Xanthine + 5-Phospho-alpha-D-ribose 1-diphosphate (R02142, EC 2.4.2.8). Catalysed by hypoxanthine phosphoribosyltransferase: hpt.
  Xanthosine 5'-phosphate => Xanthosine. Xanthosine 5'-phosphate + H2O <=> Xanthosine + Orthophosphate (R02719, EC 3.1.3.5). Catalysed by 5'/3'-nucleotidase: surE.
  Xanthosine <=> Xanthine. Xanthosine + Orthophosphate <=> Xanthine + alpha-D-Ribose 1-phosphate (R02297, EC 2.4.2.1). Catalysed by purine-nucleoside phosphorylase: deoD.
  XTP => Xanthosine 5'-phosphate. XTP + H2O <=> Xanthosine 5'-phosphate + Diphosphate (R02720, EC 3.6.1.66). Catalysed by XTP/dITP diphosphohydrolase: rdgB (KYG33_21645).
  dIDP <=> dITP. ATP + dIDP <=> ADP + dITP (R03530, EC 2.7.4.6). Catalysed by nucleoside-diphosphate kinase: KYG33_01725.
  dITP => 2'-Deoxyinosine 5'-phosphate. dITP + H2O <=> 2'-Deoxyinosine 5'-phosphate + Diphosphate (R03531, EC 3.6.1.66). Catalysed by XTP/dITP diphosphohydrolase: rdgB.
  2'-Deoxyinosine 5'-phosphate => Deoxyinosine. 2'-Deoxyinosine 5'-phosphate + H2O <=> Deoxyinosine + Orthophosphate (R12958, EC 3.1.3.5). Catalysed by 5'/3'-nucleotidase: surE.
  Deoxyinosine <=> Hypoxanthine. Deoxyinosine + Orthophosphate <=> Hypoxanthine + 2-Deoxy-D-ribose 1-phosphate (R02748, EC 2.4.2.1). Catalysed by purine-nucleoside phosphorylase: deoD.
  IDP <=> ITP. ATP + IDP <=> ADP + ITP (R00722, EC 2.7.4.6). Catalysed by nucleoside-diphosphate kinase: KYG33_01725.
  dAMP <=> dADP. ATP + dAMP <=> ADP + dADP (R01547, EC 2.7.4.3). Catalysed by adenylate kinase: KYG33_20395.
  dAMP => Deoxyadenosine. dAMP + H2O <=> Deoxyadenosine + Orthophosphate (R02088, EC 3.1.3.5). Catalysed by 5'/3'-nucleotidase: surE.
  Deoxyadenosine => Deoxyinosine. Deoxyadenosine + H2O <=> Deoxyinosine + Ammonia (R02556, EC 3.5.4.4). Catalysed by adenosine deaminase CECR1: KYG33_07345.
  Deoxyadenosine <=> Adenine. Deoxyadenosine + Orthophosphate <=> Adenine + 2-Deoxy-D-ribose 1-phosphate (R02557, EC 2.4.2.1). Catalysed by purine-nucleoside phosphorylase: deoD.

Modules complete in this genome:
  Adenine ribonucleotide biosynthesis, IMP => ADP,ATP (M00049)
  Guanine ribonucleotide biosynthesis, IMP => GDP,GTP (M00050)
